Organism: Mus musculus
Category: Metabolic
Propagated by homology from PW033298

Summary:
A triglyceride (TG, triacylglycerol, TAG, or triacylglyceride) is an ester derived from glycerol and three fatty acids. Triglycerides are the main constituents of body fat in humans and other animals, as well as vegetable fat. They are also present in the blood to enable the bidirectional transference of adipose fat and blood glucose from the liver, and are a major component of human skin oils. (Wikipedia) De novo biosynthesis of triglycerides is also known as the phosphatidic acid pathway, and it is mainly associated with the liver and adipose tissue. All membrane-localized enzymes are coloured dark green in the image. First, dihydroxyacetone phosphate (or glycerone phosphate) from glycolysis is used by the cytosolic enzyme glycerol-3-phosphate dehydrogenase [NAD(+)] to synthesize sn-glycerol 3-phosphate. Second, the mitochondrial outer membrane enzyme glycerol-3-phosphate acyltransferase esterifies an acyl-group to the sn-1 position of sn-glycerol 3-phosphate to form 1-acyl-sn-glycerol 3-phosphate (lysophosphatidic acid or LPA). The next three steps are localized to the endoplasmic reticulum membrane. The enzyme 1-acyl-sn-glycerol-3-phosphate acyltransferase converts LPA into phosphatidic acid (1,2-diacyl-sn-glycerol 3-phosphate) by esterifying an acyl-group to the sn-2 position of the glycerol backbone. Next, magnesium-dependent phosphatidate phosphatase catalyzes the conversion of phosphatidic acid into diacylglycerol. Last, the enzyme diacylglycerol O-acyltransferase synthesizes triacylglycerol from diacylglycerol and a fatty acyl-CoA.

Proteins:
Glycerol-3-phosphate dehydrogenase [NAD(+)], cytoplasmic (Gpd1, P13707); Glycerol-3-phosphate dehydrogenase [NAD(+)], cytoplasmic (Gpd1, Q5DTS5); Glycerol-3-phosphate acyltransferase; 1-acyl-sn-glycerol-3-phosphate acyltransferase

Genes in the diagram:
Gpam, Agpat1, Lpin1, Dgat1

Metabolites:
Coenzyme A; Decanoyl-CoA; DG(10:0/i-24:0/0:0); Dihydroxyacetone phosphate; Glycerol 3-phosphate; Hydrogen Ion; Isotetracosanoyl-CoA; Isotridecanoyl-CoA; LysoPA(10:0/0:0); NAD; NADH; PA(10:0/i-24:0); Phosphate; TG(10:0/i-24:0/i-13:0); Water

Reactions among these elements:
1. Dihydroxyacetone phosphate + NADH => Glycerol 3-phosphate + NAD; catalyst: Glycerol-3-phosphate dehydrogenase [NAD(+)], cytoplasmic (Gpd1)
2. Decanoyl-CoA + Glycerol 3-phosphate => Coenzyme A + LysoPA(10:0/0:0); catalyst: Glycerol-3-phosphate acyltransferase (Gpam), glycerol-3-phosphate acyltransferase
3. LysoPA(10:0/0:0) + Isotetracosanoyl-CoA => Coenzyme A + PA(10:0/i-24:0); catalyst: 1-Acyl-sn-glycerol-3-phosphate acyltransferase (Agpat2)
4. PA(10:0/i-24:0) + Water => DG(10:0/i-24:0/0:0) + Phosphate; catalyst: Phosphatidate phosphatase (Lpin1)
5. DG(10:0/i-24:0/0:0) + Isotridecanoyl-CoA => TG(10:0/i-24:0/i-13:0) + Coenzyme A; catalyst: Diacylglycerol O-acyltransferase

Pathway: De Novo Triacylglycerol Biosynthesis TG(10:0/i-24:0/i-13:0) (PW141580)